Biosynthesis of cofactors - Malania oleifera (part 1 of 2)
KEGG pathway mof01240
Organism: Malania oleifera (Eukaryotes > Plants > Eudicots > Ximeniaceae)
Projected from a reference pathway through KEGG orthologs, so not all of it need apply to this organism.
Class: Pathway map

[Heme biosynthesis, plants and bacteria, glutamate => heme (module M00121, complete in this genome)]
Step 1: L-Glutamate => L-Glutamyl-tRNA(Glu). tRNA(Glu) + L-Glutamate + ATP <=> L-Glutamyl-tRNA(Glu) + Diphosphate + AMP (R05578, EC 6.1.1.17). Catalysed by glutamyl-tRNA synthetase: 131153540, 131155550.
Step 2: L-Glutamyl-tRNA(Glu) => (S)-4-Amino-5-oxopentanoate. L-Glutamyl-tRNA(Glu) + NADPH + H+ <=> (S)-4-Amino-5-oxopentanoate + tRNA(Glu) + NADP+ (R04109, EC 1.2.1.70). Catalysed by glutamyl-tRNA reductase: 131161897, 131163734.
Step 3: (S)-4-Amino-5-oxopentanoate => 5-Aminolevulinate. 5-Aminolevulinate <=> (S)-4-Amino-5-oxopentanoate (R02272, EC 5.4.3.8). Catalysed by glutamate-1-semialdehyde 2,1-aminomutase: 131160717.
Step 4: 5-Aminolevulinate => Porphobilinogen. 2 5-Aminolevulinate <=> Porphobilinogen + 2 H2O (R00036, EC 4.2.1.24). Catalysed by porphobilinogen synthase: 131161956.
Step 5: Porphobilinogen => Hydroxymethylbilane. 4 Porphobilinogen + H2O <=> Hydroxymethylbilane + 4 Ammonia (R00084, EC 2.5.1.61). Catalysed by hydroxymethylbilane synthase: 131153088.
Step 6: Hydroxymethylbilane => Uroporphyrinogen III. Hydroxymethylbilane <=> Uroporphyrinogen III + H2O (R03165, EC 4.2.1.75). Catalysed by uroporphyrinogen-III synthase: 131161701.
Step 7: Uroporphyrinogen III => Coproporphyrinogen III. Uroporphyrinogen III <=> Coproporphyrinogen III + 4 CO2 (R03197, EC 4.1.1.37). Catalysed by uroporphyrinogen decarboxylase: 131146428, 131155964, 131165525.
Step 8: Coproporphyrinogen III => Protoporphyrinogen IX. Coproporphyrinogen III + Oxygen <=> Protoporphyrinogen IX + 2 CO2 + 2 H2O (R03220, EC 1.3.3.3). Catalysed by coproporphyrinogen III oxidase: 131148509.
Step 9: Protoporphyrinogen IX => Protoporphyrin. Protoporphyrinogen IX + 3 Oxygen <=> Protoporphyrin + 3 Hydrogen peroxide (R03222, EC 1.3.3.4). Catalysed by protoporphyrinogen/coproporphyrinogen III oxidase: 131155640, 131167385.
Step 10: Protoporphyrin => Heme. Protoporphyrin + Fe2+ <=> Heme + 2 H+ (R00310, EC 4.98.1.1). Catalysed by protoporphyrin/coproporphyrin ferrochelatase: 131151038, 131159996.

[Phylloquinone biosynthesis, chorismate (+ phytyl-PP) => phylloquinol (module M00932, complete in this genome)]
Step 1: Chorismate <=> Isochorismate (R01717, EC 5.4.4.2). Catalysed by menaquinone-specific isochorismate synthase: 131146463; isochorismate synthase / 2-succinyl-5-enolpyruvyl-6-hydroxy-3-cyclohexene-1-carboxylate synthase / 2-succinyl-6-hydroxy-2,4-cyclohexadiene-1-carboxylate synthase / o-succinylbenzoate synthase: 131154364.
Step 2: Isochorismate => 2-Succinyl-5-enolpyruvyl-6-hydroxy-3-cyclohexene-1-carboxylate. Isochorismate + 2-Oxoglutarate <=> 2-Succinyl-5-enolpyruvyl-6-hydroxy-3-cyclohexene-1-carboxylate + CO2 (R08165, EC 2.2.1.9). Catalysed by isochorismate synthase / 2-succinyl-5-enolpyruvyl-6-hydroxy-3-cyclohexene-1-carboxylate synthase / 2-succinyl-6-hydroxy-2,4-cyclohexadiene-1-carboxylate synthase / o-succinylbenzoate synthase: 131154364.
Step 3: 2-Succinyl-5-enolpyruvyl-6-hydroxy-3-cyclohexene-1-carboxylate => (1R,6R)-6-Hydroxy-2-succinylcyclohexa-2,4-diene-1-carboxylate. 2-Succinyl-5-enolpyruvyl-6-hydroxy-3-cyclohexene-1-carboxylate <=> (1R,6R)-6-Hydroxy-2-succinylcyclohexa-2,4-diene-1-carboxylate + Pyruvate (R08166, EC 4.2.99.20). Catalysed by isochorismate synthase / 2-succinyl-5-enolpyruvyl-6-hydroxy-3-cyclohexene-1-carboxylate synthase / 2-succinyl-6-hydroxy-2,4-cyclohexadiene-1-carboxylate synthase / o-succinylbenzoate synthase: 131154364.
Step 4: (1R,6R)-6-Hydroxy-2-succinylcyclohexa-2,4-diene-1-carboxylate => 2-Succinylbenzoate. 2-Succinylbenzoate + H2O <=> (1R,6R)-6-Hydroxy-2-succinylcyclohexa-2,4-diene-1-carboxylate (R04031, EC 4.2.1.113). Catalysed by isochorismate synthase / 2-succinyl-5-enolpyruvyl-6-hydroxy-3-cyclohexene-1-carboxylate synthase / 2-succinyl-6-hydroxy-2,4-cyclohexadiene-1-carboxylate synthase / o-succinylbenzoate synthase: 131154364.
Step 5: 2-Succinylbenzoate => 2-Succinylbenzoyl-CoA. ATP + 2-Succinylbenzoate + CoA <=> AMP + Diphosphate + 2-Succinylbenzoyl-CoA (R04030, EC 6.2.1.26). Catalysed by o-succinylbenzoate---CoA ligase: 131160531.
Step 6: 2-Succinylbenzoyl-CoA => 1,4-Dihydroxy-2-naphthoyl-CoA. 2-Succinylbenzoyl-CoA <=> 1,4-Dihydroxy-2-naphthoyl-CoA + H2O (R07263, EC 4.1.3.36). Catalysed by naphthoate synthase: 131144330.
Step 7: 1,4-Dihydroxy-2-naphthoyl-CoA => 1,4-Dihydroxy-2-naphthoate. 1,4-Dihydroxy-2-naphthoyl-CoA + H2O <=> 1,4-Dihydroxy-2-naphthoate + CoA (R07262, EC 3.1.2.28). Catalysed by 1,4-dihydroxy-2-naphthoyl-CoA hydrolase: 131152866.
Step 8: 1,4-Dihydroxy-2-naphthoate => 2-Carboxy-1,4-naphthoquinone. Reaction R12254. No gene is listed for this step.
Step 9: 2-Carboxy-1,4-naphthoquinone + Phytyl diphosphate => 2-Phytyl-1,4-naphthoquinone. Phytyl diphosphate + 2-Carboxy-1,4-naphthoquinone <=> 2-Phytyl-1,4-naphthoquinone + Diphosphate + CO2 (R12255, EC 2.5.1.130). Catalysed by 2-carboxy-1,4-naphthoquinone phytyltransferase: 131164566.
Step 10: 2-Phytyl-1,4-naphthoquinone => Demethylphylloquinol. 2-Phytyl-1,4-naphthoquinone + NADPH + H+ <=> Demethylphylloquinol + NADP+ (R11061, EC 1.6.5.12). Catalysed by demethylphylloquinone reductase: 131160634.
Step 11: Demethylphylloquinol => Phylloquinol. Demethylphylloquinol + S-Adenosyl-L-methionine <=> Phylloquinol + S-Adenosyl-L-homocysteine (R04994, EC 2.1.1.329). Catalysed by demethylphylloquinol methyltransferase: 131145064.

[Riboflavin biosynthesis, plants and bacteria, GTP => riboflavin/FMN/FAD (module M00125, complete in this genome)]
Step 1: GTP => 2,5-Diamino-6-(5-phospho-D-ribosylamino)pyrimidin-4(3H)-one. GTP + 4 H2O <=> Formate + 2,5-Diamino-6-(5-phospho-D-ribosylamino)pyrimidin-4(3H)-one + 2 Orthophosphate (R00425, EC 3.5.4.25). Catalysed by 3,4-dihydroxy 2-butanone 4-phosphate synthase / GTP cyclohydrolase II: 131149643, 131159568, 131163906.
Step 2: 2,5-Diamino-6-(5-phospho-D-ribosylamino)pyrimidin-4(3H)-one => 5-Amino-6-(5'-phosphoribosylamino)uracil. 2,5-Diamino-6-(5-phospho-D-ribosylamino)pyrimidin-4(3H)-one + H2O <=> 5-Amino-6-(5'-phosphoribosylamino)uracil + Ammonia (R03459, EC 3.5.4.26). Catalysed by diaminohydroxyphosphoribosylaminopyrimidine deaminase / 5-amino-6-(5-phosphoribosylamino)uracil reductase: 131154492, 131166424.
Step 3: 5-Amino-6-(5'-phosphoribosylamino)uracil => 5-Amino-6-(5'-phospho-D-ribitylamino)uracil. 5-Amino-6-(5'-phospho-D-ribitylamino)uracil + NADP+ <=> 5-Amino-6-(5'-phosphoribosylamino)uracil + NADPH + H+ (R03458, EC 1.1.1.193). Catalysed by diaminohydroxyphosphoribosylaminopyrimidine deaminase / 5-amino-6-(5-phosphoribosylamino)uracil reductase: 131154492, 131166424.
Step 4: 5-Amino-6-(5'-phospho-D-ribitylamino)uracil => 5-Amino-6-(1-D-ribitylamino)uracil. 5-Amino-6-(5'-phospho-D-ribitylamino)uracil + H2O <=> 5-Amino-6-(1-D-ribitylamino)uracil + Orthophosphate (R07280, EC 3.1.3.104). Catalysed by FMN hydrolase / 5-amino-6-(5-phospho-D-ribitylamino)uracil phosphatase: 131154315; 5-amino-6-(5-phospho-D-ribitylamino)uracil phosphatase: 131164831.
Step 5: New starting compound: D-Ribulose 5-phosphate => L-3,4-Dihydroxybutan-2-one 4-phosphate. D-Ribulose 5-phosphate <=> L-3,4-Dihydroxybutan-2-one 4-phosphate + Formate (R07281, EC 4.1.99.12). Catalysed by 3,4-dihydroxy 2-butanone 4-phosphate synthase / GTP cyclohydrolase II: 131149643, 131159568, 131163906.
Step 6: 5-Amino-6-(1-D-ribitylamino)uracil + L-3,4-Dihydroxybutan-2-one 4-phosphate => 6,7-Dimethyl-8-(D-ribityl)lumazine. 5-Amino-6-(1-D-ribitylamino)uracil + L-3,4-Dihydroxybutan-2-one 4-phosphate <=> 6,7-Dimethyl-8-(D-ribityl)lumazine + 2 H2O + Orthophosphate (R04457, EC 2.5.1.78). Catalysed by 6,7-dimethyl-8-ribityllumazine synthase: 131150390.
Step 7: 6,7-Dimethyl-8-(D-ribityl)lumazine => Riboflavin. 2 6,7-Dimethyl-8-(D-ribityl)lumazine <=> Riboflavin + 5-Amino-6-(1-D-ribitylamino)uracil (R00066, EC 2.5.1.9). Catalysed by riboflavin synthase: 131148696.
Step 8: Riboflavin => FMN. ATP + Riboflavin <=> ADP + FMN (R00549, EC 2.7.1.26). Catalysed by riboflavin kinase / FMN hydrolase: 131149677, 131161323.
Step 9: FMN => FAD. ATP + FMN <=> Diphosphate + FAD (R00161, EC 2.7.7.2). Catalysed by FAD synthetase: 131154254.

[Ascorbate biosynthesis, plants, fructose-6P => ascorbate (module M00114, complete in this genome)]
Step 1: D-Fructose 6-phosphate => D-Mannose 6-phosphate. D-Mannose 6-phosphate <=> D-Fructose 6-phosphate (R00772, EC 5.3.1.8). Catalysed by mannose-6-phosphate isomerase: 131168088.
Step 2: D-Mannose 6-phosphate <=> D-Mannose 1-phosphate (R01818, EC 5.4.2.8). Catalysed by phosphomannomutase: 131165908.
Step 3: D-Mannose 1-phosphate => GDP-mannose. GTP + D-Mannose 1-phosphate <=> Diphosphate + GDP-mannose (R00885, EC 2.7.7.13). Catalysed by mannose-1-phosphate guanylyltransferase: 131145608, 131159852, 131165830.
Step 4: GDP-mannose <=> GDP-L-galactose (R00889, EC 5.1.3.18). Catalysed by GDP-D-mannose 3', 5'-epimerase: 131152649.
Step 5: GDP-L-galactose => beta-L-Galactose 1-phosphate. GDP-L-galactose + D-Mannose 1-phosphate <=> beta-L-Galactose 1-phosphate + GDP-mannose (R07678, EC 2.7.7.69). Catalysed by GDP-L-galactose phosphorylase: 131159629, 131160341, 131164442.
Step 6: beta-L-Galactose 1-phosphate => L-Galactose. beta-L-Galactose 1-phosphate + H2O <=> L-Galactose + Orthophosphate (R07674, EC 3.1.3.93). Catalysed by inositol-phosphate phosphatase / L-galactose 1-phosphate phosphatase: 131152859.
Step 7: L-Galactose => L-Galactono-1,4-lactone. L-Galactose + NAD+ <=> L-Galactono-1,4-lactone + NADH + H+ (R07675, EC 1.1.1.316). Catalysed by L-galactose dehydrogenase: 131157493.
Step 8: L-Galactono-1,4-lactone => Ascorbate. L-Galactono-1,4-lactone + 2 Ferricytochrome c <=> Ascorbate + 2 Ferrocytochrome c + 2 H+ (R00640, EC 1.3.2.3). Catalysed by L-galactono-1,4-lactone dehydrogenase: 131167772.

[Tetrahydrofolate biosynthesis, GTP => THF (module M00126, complete in this genome)]
Step 1: GTP => Formamidopyrimidine nucleoside triphosphate. GTP + H2O <=> Formamidopyrimidine nucleoside triphosphate (R00428, EC 3.5.4.16). Catalysed by GTP cyclohydrolase IA: 131155643.
Step 2: Formamidopyrimidine nucleoside triphosphate => 2,5-Diaminopyrimidine nucleoside triphosphate. Formamidopyrimidine nucleoside triphosphate + H2O <=> 2,5-Diaminopyrimidine nucleoside triphosphate + Formate (R05046, EC 3.5.4.16). Catalysed by GTP cyclohydrolase IA: 131155643.
Step 3: 2,5-Diaminopyrimidine nucleoside triphosphate <=> 2,5-Diamino-6-(5'-triphosphoryl-3',4'-trihydroxy-2'-oxopentyl)-amino-4-oxopyrimidine (R05048, EC 3.5.4.16). Catalysed by GTP cyclohydrolase IA: 131155643.
Step 4: 2,5-Diamino-6-(5'-triphosphoryl-3',4'-trihydroxy-2'-oxopentyl)-amino-4-oxopyrimidine => 7,8-Dihydroneopterin 3'-triphosphate. 7,8-Dihydroneopterin 3'-triphosphate + H2O <=> 2,5-Diamino-6-(5'-triphosphoryl-3',4'-trihydroxy-2'-oxopentyl)-amino-4-oxopyrimidine (R04639, EC 3.5.4.16). Catalysed by GTP cyclohydrolase IA: 131155643.
Step 5: 7,8-Dihydroneopterin 3'-triphosphate => Dihydroneopterin phosphate. Reaction R04638. No gene is listed for this step.
Step 6: Dihydroneopterin phosphate => 7,8-Dihydroneopterin. Reaction R04621. No gene is listed for this step.
* Alternative to steps 5-6: 7,8-Dihydroneopterin 3'-triphosphate => 7,8-Dihydroneopterin. 7,8-Dihydroneopterin 3'-triphosphate + 3 H2O <=> 7,8-Dihydroneopterin + 3 Orthophosphate (R04620, EC 3.1.3.1). Catalysed by alkaline phosphatase D: 131162989.
Step 7: 7,8-Dihydroneopterin => 6-(Hydroxymethyl)-7,8-dihydropterin. 7,8-Dihydroneopterin <=> Glycolaldehyde + 6-(Hydroxymethyl)-7,8-dihydropterin (R03504, EC 4.1.2.25). Catalysed by 7,8-dihydroneopterin aldolase/epimerase/oxygenase: 131149485.
Step 8: 6-(Hydroxymethyl)-7,8-dihydropterin => 6-Hydroxymethyl-7,8-dihydropterin diphosphate. ATP + 6-(Hydroxymethyl)-7,8-dihydropterin <=> AMP + 6-Hydroxymethyl-7,8-dihydropterin diphosphate (R03503, EC 2.7.6.3). Catalysed by 2-amino-4-hydroxy-6-hydroxymethyldihydropteridine diphosphokinase / dihydropteroate synthase: 131154253.
Step 9: From the product of step 7: 6-(Hydroxymethyl)-7,8-dihydropterin => Dihydropteroate. 6-(Hydroxymethyl)-7,8-dihydropterin + 4-Aminobenzoate <=> Dihydropteroate + H2O (R03066, EC 2.5.1.15). Catalysed by 2-amino-4-hydroxy-6-hydroxymethyldihydropteridine diphosphokinase / dihydropteroate synthase: 131154253.
Step 10: From the product of step 8: 6-Hydroxymethyl-7,8-dihydropterin diphosphate => Dihydropteroate. 6-Hydroxymethyl-7,8-dihydropterin diphosphate + 4-Aminobenzoate <=> Diphosphate + Dihydropteroate (R03067, EC 2.5.1.15). Catalysed by 2-amino-4-hydroxy-6-hydroxymethyldihydropteridine diphosphokinase / dihydropteroate synthase: 131154253.
Step 11: Dihydropteroate => Dihydrofolate. ATP + Dihydropteroate + L-Glutamate <=> ADP + Orthophosphate + Dihydrofolate (R02237, EC 6.3.2.12, 6.3.2.17). Catalysed by folylpolyglutamate synthase: 131152355, 131165930, 131167795; dihydrofolate synthase: 131145430.
Step 12: Dihydrofolate <=> Tetrahydrofolate. Tetrahydrofolate + NAD+ <=> Dihydrofolate + NADH + H+ (R00936, EC 1.5.1.3). Catalysed by dihydrofolate reductase / thymidylate synthase: 131156495. Alternatively: Tetrahydrofolate + NADP+ <=> Dihydrofolate + NADPH + H+ (R00939, EC 1.5.1.3). Catalysed by dihydrofolate reductase / thymidylate synthase: 131156495.

[Tocopherol/tocotorienol biosynthesis, homogentisate + phytyl/geranylgeranyl-PP => tocopherol/tocotorienol (module M00112, complete in this genome)]
Step 1: Phytyl diphosphate + Homogentisate => 2-Methyl-6-phytylquinol. Phytyl diphosphate + Homogentisate <=> 2-Methyl-6-phytylquinol + Diphosphate + CO2 (R07500, EC 2.5.1.115). Catalysed by homogentisate phytyltransferase / homogentisate geranylgeranyltransferase: 131166097.
Step 2: 2-Methyl-6-phytylquinol => 2,3-Dimethyl-5-phytylquinol. 2-Methyl-6-phytylquinol + S-Adenosyl-L-methionine <=> 2,3-Dimethyl-5-phytylquinol + S-Adenosyl-L-homocysteine (R07501, EC 2.1.1.295). Catalysed by MPBQ/MSBQ methyltransferase: 131151818, 131156511.
Step 3: 2,3-Dimethyl-5-phytylquinol <=> gamma-Tocopherol (R07502, EC 5.5.1.24). Catalysed by tocopherol cyclase: 131151929.
Step 4: gamma-Tocopherol => alpha-Tocopherol. S-Adenosyl-L-methionine + gamma-Tocopherol <=> S-Adenosyl-L-homocysteine + alpha-Tocopherol (R07236, EC 2.1.1.95). Catalysed by tocopherol O-methyltransferase: 131159274.
Step 5: From the product of step 1: 2-Methyl-6-phytylquinol <=> delta-Tocopherol (R07503, EC 5.5.1.24). Catalysed by tocopherol cyclase: 131151929.
Step 6: delta-Tocopherol => beta-Tocopherol. delta-Tocopherol + S-Adenosyl-L-methionine <=> beta-Tocopherol + S-Adenosyl-L-homocysteine (R07504, EC 2.1.1.95). Catalysed by tocopherol O-methyltransferase: 131159274.
Step 7: From the substrate of step 1: Geranylgeranyl diphosphate + Homogentisate => 6-Geranylgeranyl-2-methylbenzene-1,4-diol. Geranylgeranyl diphosphate + Homogentisate <=> Diphosphate + 6-Geranylgeranyl-2-methylbenzene-1,4-diol + CO2 (R10708, EC 2.5.1.116). Catalysed by homogentisate phytyltransferase / homogentisate geranylgeranyltransferase: 131166097.
Step 8: 6-Geranylgeranyl-2-methylbenzene-1,4-diol => 6-Geranylgeranyl-2,3-dimethylbenzene-1,4-diol. S-Adenosyl-L-methionine + 6-Geranylgeranyl-2-methylbenzene-1,4-diol <=> S-Adenosyl-L-homocysteine + 6-Geranylgeranyl-2,3-dimethylbenzene-1,4-diol (R10710, EC 2.1.1.295). Catalysed by MPBQ/MSBQ methyltransferase: 131151818, 131156511.
Step 9: 6-Geranylgeranyl-2,3-dimethylbenzene-1,4-diol => gamma-Tocotrienol. gamma-Tocotrienol <=> 6-Geranylgeranyl-2,3-dimethylbenzene-1,4-diol (R10624, EC 5.5.1.24). Catalysed by tocopherol cyclase: 131151929.
Step 10: gamma-Tocotrienol => alpha-Tocotrienol. S-Adenosyl-L-methionine + gamma-Tocotrienol <=> S-Adenosyl-L-homocysteine + alpha-Tocotrienol (R10491, EC 2.1.1.95). Catalysed by tocopherol O-methyltransferase: 131159274.
Step 11: From the product of step 7: 6-Geranylgeranyl-2-methylbenzene-1,4-diol => delta-Tocotrienol. delta-Tocotrienol <=> 6-Geranylgeranyl-2-methylbenzene-1,4-diol (R10623, EC 5.5.1.24). Catalysed by tocopherol cyclase: 131151929.
Step 12: delta-Tocotrienol => beta-Tocotrienol. S-Adenosyl-L-methionine + delta-Tocotrienol <=> S-Adenosyl-L-homocysteine + beta-Tocotrienol (R10492, EC 2.1.1.95). Catalysed by tocopherol O-methyltransferase: 131159274.

[Pyrimidine ribonucleotide biosynthesis, UMP => UDP/UTP,CDP/CTP (module M00052, complete in this genome)]
Step 1: UMP <=> UDP. ATP + UMP <=> ADP + UDP (R00158, EC 2.7.4.14, 2.7.4.22). Catalysed by uridylate kinase: 131166000; UMP-CMP kinase: 131146786, 131159662, 131165329.
Step 2: UDP <=> UTP. ATP + UDP <=> ADP + UTP (R00156, EC 2.7.4.6). Catalysed by nucleoside-diphosphate kinase: 131157025, 131159495, 131160117.
Step 3: UTP => CTP. ATP + UTP + Ammonia <=> ADP + Orthophosphate + CTP (R00571, EC 6.3.4.2). Catalysed by CTP synthase: 131145142, 131155602, 131159715, 131160251. Alternatively: ATP + UTP + L-Glutamine + H2O <=> ADP + Orthophosphate + CTP + L-Glutamate (R00573, EC 6.3.4.2). Catalysed by CTP synthase: 131145142, 131155602, 131159715, 131160251.
Step 4: CTP <=> CDP. ATP + CDP <=> ADP + CTP (R00570, EC 2.7.4.6). Catalysed by nucleoside-diphosphate kinase: 131157025, 131159495, 131160117.

[NAD biosynthesis, aspartate => quinolinate => NAD (module M00115, complete in this genome)]
Step 1: L-Aspartate => Iminoaspartate. L-Aspartate + Oxygen <=> Iminoaspartate + Hydrogen peroxide (R00481, EC 1.4.3.16). Catalysed by L-aspartate oxidase: 131168071.
Step 2: Iminoaspartate => Quinolinate. Quinolinate + 2 H2O + Orthophosphate <=> Iminoaspartate + Glycerone phosphate (R04292, EC 2.5.1.72). Catalysed by quinolinate synthase: 131145536.
Step 3: Quinolinate => Nicotinate D-ribonucleotide. Nicotinate D-ribonucleotide + Diphosphate + CO2 <=> Quinolinate + 5-Phospho-alpha-D-ribose 1-diphosphate (R03348, EC 2.4.2.19). Catalysed by nicotinate-nucleotide pyrophosphorylase (carboxylating): 131154038.
Step 4: Nicotinate D-ribonucleotide => Deamino-NAD+. ATP + Nicotinate D-ribonucleotide <=> Diphosphate + Deamino-NAD+ (R03005, EC 2.7.7.1, 2.7.7.18). Catalysed by nicotinamide mononucleotide adenylyltransferase: 131147666.
Step 5: Deamino-NAD+ => NAD+. ATP + Deamino-NAD+ + L-Glutamine + H2O <=> AMP + Diphosphate + NAD+ + L-Glutamate (R00257, EC 6.3.5.1). Catalysed by NAD+ synthase (glutamine-hydrolysing): 131157958.

[Biotin biosynthesis, pimeloyl-ACP/CoA => biotin (module M00123, complete in this genome)]
Step 1: Pimeloyl-[acyl-carrier protein] => 8-Amino-7-oxononanoate. Pimeloyl-[acyl-carrier protein] + L-Alanine <=> 8-Amino-7-oxononanoate + Acyl-carrier protein + CO2 (R10124, EC 2.3.1.47). Catalysed by 8-amino-7-oxononanoate synthase: 131146602.
Step 2: New starting compound: Pimeloyl-CoA => 8-Amino-7-oxononanoate. Pimeloyl-CoA + L-Alanine <=> 8-Amino-7-oxononanoate + CoA + CO2 (R03210, EC 2.3.1.47). Catalysed by 8-amino-7-oxononanoate synthase: 131146602.
Step 3: 8-Amino-7-oxononanoate => 7,8-Diaminononanoate. S-Adenosyl-L-methionine + 8-Amino-7-oxononanoate <=> S-Adenosyl-4-methylthio-2-oxobutanoate + 7,8-Diaminononanoate (R03231, EC 2.6.1.62). Catalysed by bifunctional dethiobiotin synthetase / spermidine---8-amino-7-oxononanoate transaminase: 131147167, 131156979.
Step 4: 7,8-Diaminononanoate => Dethiobiotin. ATP + 7,8-Diaminononanoate + CO2 <=> ADP + Orthophosphate + Dethiobiotin (R03182, EC 6.3.3.3). Catalysed by bifunctional dethiobiotin synthetase / spermidine---8-amino-7-oxononanoate transaminase: 131147167, 131156979.
Step 5: Dethiobiotin => Biotin. Dethiobiotin + Sulfur donor + 2 S-Adenosyl-L-methionine + 2 e- + 2 H+ <=> Biotin + 2 L-Methionine + 2 5'-Deoxyadenosine (R01078, EC 2.8.1.6). Catalysed by biotin synthase: 131150569.

[Molybdenum cofactor biosynthesis, GTP => molybdenum cofactor (module M00880, complete in this genome)]
Step 1: GTP => (8S)-3',8-Cyclo-7,8-dihydroguanosine 5'-triphosphate. GTP + S-Adenosyl-L-methionine + Reduced acceptor <=> (8S)-3',8-Cyclo-7,8-dihydroguanosine 5'-triphosphate + 5'-Deoxyadenosine + L-Methionine + Acceptor (R09394, EC 4.1.99.22). Catalysed by GTP 3',8-cyclase: 131165090.
Step 2: (8S)-3',8-Cyclo-7,8-dihydroguanosine 5'-triphosphate => Precursor Z. (8S)-3',8-Cyclo-7,8-dihydroguanosine 5'-triphosphate + H2O <=> Precursor Z + Diphosphate (R11372, EC 4.6.1.17). Catalysed by cyclic pyranopterin monophosphate synthase: 131166443.
Step 3: Precursor Z => Molybdopterin. Precursor Z + 2 Thiocarboxy-[sulfur-carrier protein] <=> Molybdopterin + 2 Sulfur-carrier protein (R09395, EC 2.8.1.12). Catalysed by molybdopterin synthase catalytic subunit: 131149234.
Step 4: Molybdopterin => Adenylated molybdopterin. ATP + Molybdopterin <=> Diphosphate + Adenylated molybdopterin (R09726, EC 2.7.7.75). Catalysed by gephyrin: 131147833.
Step 5: Adenylated molybdopterin => Molybdoenzyme molybdenum cofactor. Adenylated molybdopterin + Molybdate <=> Molybdoenzyme molybdenum cofactor + AMP + H2O (R09735, EC 2.10.1.1). Catalysed by gephyrin: 131147833.

[Adenine ribonucleotide biosynthesis, IMP => ADP,ATP (module M00049, complete in this genome)]
Step 1: IMP => N6-(1,2-Dicarboxyethyl)-AMP. GTP + IMP + L-Aspartate <=> GDP + Orthophosphate + N6-(1,2-Dicarboxyethyl)-AMP (R01135, EC 6.3.4.4). Catalysed by adenylosuccinate synthase: 131167641.
Step 2: N6-(1,2-Dicarboxyethyl)-AMP => AMP. N6-(1,2-Dicarboxyethyl)-AMP <=> Fumarate + AMP (R01083, EC 4.3.2.2). Catalysed by adenylosuccinate lyase: 131167014.
Step 3: AMP => ADP. ATP + AMP <=> 2 ADP (R00127, EC 2.7.4.3). Catalysed by adenylate kinase: 131148740, 131157907, 131159461, 131159468, 131161994, 131167077, 131168160; adenylate kinase: 131149848.
Step 4: ADP => ATP. ATP + NDP <=> ADP + Nucleoside triphosphate (R00331, EC 2.7.4.6). Catalysed by nucleoside-diphosphate kinase: 131157025, 131159495, 131160117.

[Lipoic acid biosynthesis, plants and bacteria, octanoyl-ACP => dihydrolipoyl-E2/H (module M00881, complete in this genome)]
Step 1: Octanoyl-[acp] => [Lipoyl-carrier protein E2]-N6-octanoyl-L-lysine. Octanoyl-[acp] + Lipoyl-carrier protein E2 <=> [Lipoyl-carrier protein E2]-N6-octanoyl-L-lysine + Acyl-carrier protein (R12427, EC 2.3.1.181). Catalysed by lipoyl(octanoyl) transferase: 131162911.
Step 2: [Lipoyl-carrier protein E2]-N6-octanoyl-L-lysine => Enzyme N6-(dihydrolipoyl)lysine. [Lipoyl-carrier protein E2]-N6-octanoyl-L-lysine + [Fe-S] cluster scaffold protein carrying a [4Fe-4S]2+ cluster + 2 S-Adenosyl-L-methionine + 2 Reduced [2Fe-2S] ferredoxin + 8 H+ <=> Enzyme N6-(dihydrolipoyl)lysine + [Fe-S] cluster scaffold protein + 2 Hydrogen sulfide + 4 Fe2+ + 2 L-Methionine + 2 5'-Deoxyadenosine + 2 Oxidized [2Fe-2S] ferredoxin (R12423, EC 2.8.1.8). Catalysed by lipoyl synthase: 131154439, 131160195.
Step 3: From the substrate of step 1: Octanoyl-[acp] => [Glycine cleavage system H]-N6-octanoyl-L-lysine. Octanoyl-[acp] + Glycine cleavage system H <=> [Glycine cleavage system H]-N6-octanoyl-L-lysine + Acyl-carrier protein (R12428, EC 2.3.1.181). Catalysed by lipoyl(octanoyl) transferase: 131162911; lipoyl(octanoyl) transferase 2: 131148681.
Step 4: [Glycine cleavage system H]-N6-octanoyl-L-lysine => Dihydrolipoylprotein. [Glycine cleavage system H]-N6-octanoyl-L-lysine + [Fe-S] cluster scaffold protein carrying a [4Fe-4S]2+ cluster + 2 S-Adenosyl-L-methionine + 2 Reduced [2Fe-2S] ferredoxin + 8 H+ <=> Dihydrolipoylprotein + [Fe-S] cluster scaffold protein + 2 Hydrogen sulfide + 4 Fe2+ + 2 L-Methionine + 2 5'-Deoxyadenosine + 2 Oxidized [2Fe-2S] ferredoxin (R12424, EC 2.8.1.8). Catalysed by lipoyl synthase: 131154439, 131160195.

[Glutathione biosynthesis, glutamate => glutathione (module M00118, complete in this genome)]
Step 1: L-Glutamate => gamma-L-Glutamyl-L-cysteine. ATP + L-Glutamate + L-Cysteine <=> ADP + Orthophosphate + gamma-L-Glutamyl-L-cysteine (R00894, EC 6.3.2.2). Catalysed by glutamate---cysteine ligase: 131164833.
Step 2: gamma-L-Glutamyl-L-cysteine => Glutathione. ATP + gamma-L-Glutamyl-L-cysteine + Glycine <=> ADP + Orthophosphate + Glutathione (R00497, EC 6.3.2.3). Catalysed by glutathione synthase: 131154001.

[Plastoquinone biosynthesis, homogentisate + solanesyl-PP => plastoquinol (module M00933, complete in this genome)]
Step 1: Homogentisate + all-trans-Nonaprenyl diphosphate => 2-Methyl-6-solanyl-1,4-benzoquinol. Homogentisate + all-trans-Nonaprenyl diphosphate <=> 2-Methyl-6-solanyl-1,4-benzoquinol + Diphosphate + CO2 (R08782, EC 2.5.1.117). Catalysed by homogentisate solanesyltransferase: 131167854.
